Organism: Pseudomonas aeruginosa
Category: Metabolic
Propagated by homology from PW001280

Description
Phospholipids are membrane components in P. aeruginosa. All phospholipids contain sn-glycerol-3-phosphate esterified with fatty acids at the sn-1 and sn-2 positions. The reaction starts from a glycerone phosphate (dihydroxyacetone phosphate) produced in glycolysis. The glycerone phosphate is transformed into an sn-glycerol 3-phosphate (glycerol 3 phosphate) by NADPH-driven glycerol-3-phosphate dehydrogenase. sn-Glycerol 3-phosphate is transformed to a 1-acyl-sn-glycerol 3-phosphate (lysophosphatidic acid). This can be achieved by an sn-glycerol-3-phosphate acyltransferase that interacts either with a long-chain acyl-CoA or with an acyl-[acp]. The 1-acyl-sn-glycerol 3-phosphate is transformed into a 1,2-diacyl-sn-glycerol 3-phosphate (phosphatidic acid) through a 1-acylglycerol-3-phosphate O-acyltransferase. This compound is then converted into a CPD-diacylglycerol through a CTP phosphatidate cytididyltransferase. CPD-diacylglycerol can be transformed either into an L-1-phosphatidylserine or an L-1-phosphatidylglycerol-phosphate through a phosphatidylserine synthase or a phosphatidylglycerophosphate synthase, respectively. The L-1-phosphatidylserine transforms into L-1-phosphatidylethanolamine through a phosphatidylserine decarboxylase. On the other hand, L-1-phosphatidylglycerol-phosphate gets transformed into an L-1-phosphatidyl-glycerol through a phosphatidylglycerophosphatase. These 2 products combine to produce a cardiolipin and an ethanolamine. The L-1 phosphatidyl-glycerol can also interact with cardiolipin synthase resulting in a glycerol and a cardiolipin.

Reactions
1. Dihydroxyacetone phosphate + Hydrogen Ion + NADPH => NADP + Glycerol 3-phosphate; catalyst: glycerol-3-phosphate dehydrogenase (aerobic); EC 1.1.1.94
2. CDP-DG(18:1(9Z)/16:0) + Glycerol 3-phosphate => Cytidine monophosphate + PGP(18:1(9Z)/16:0) + Hydrogen Ion; EC 2.7.8.5
3. PGP(18:1(9Z)/16:0) + Water => PG(18:1(9Z)/16:0) + Phosphate; catalyst: phosphatidylglycerophosphatase; EC 3.1.3.27
4. PG(16:0/16:0) + PG(18:1(9Z)/16:0) => Glycerol + CL(16:0/16:0/18:1(9Z)/16:0); catalyst: cardiolipin synthase (clsA); EC 2.7.8.-
5. acyl-[acp] + Glycerol 3-phosphate => a holo-[acyl-carrier protein] + LPA(16:0/0:0); catalyst: Glycerol-3-phosphate acyltransferase (plsB); EC 2.3.1.15
6. LPA(16:0/0:0) + acyl-[acp] => a holo-[acyl-carrier protein] + PA(16:0/16:0); EC 2.3.1.51
7. Cytidine triphosphate + Hydrogen Ion + PA(16:0/16:0) => Pyrophosphate + CDP-DG(16:0/16:0)
8. L-Serine + CDP-DG(16:0/16:0) => Cytidine monophosphate + Hydrogen Ion + PS(16:0/16:0)
9. Hydrogen Ion + PS(16:0/16:0) => PE(16:0/16:0) + Carbon dioxide; catalyst: Phosphatidylserine decarboxylase proenzyme (psd)
10. PE(16:0/16:0) + PG(18:1(9Z)/16:0) => Ethanolamine + CL(16:0/16:0/18:1(9Z)/16:0)
11. Palmityl-CoA + LPA(16:0/0:0) => Coenzyme A + PA(16:0/16:0)
12. Palmityl-CoA + Glycerol 3-phosphate => Coenzyme A + LPA(16:0/0:0); catalyst: Glycerol-3-phosphate acyltransferase (plsB)

Linked pathways
Glycolysis and Pyruvate Dehydrogenase (SMP0000807) via Dihydroxyacetone phosphate

Proteins
Cardiolipin synthase A (clsA, B7V5T6); acyl-[acp]; Phosphatidylserine decarboxylase proenzyme (psd, A6VD70); Glycerol-3-phosphate acyltransferase (plsB, B7V2U0)

Metabolites
CDP-DG(16:0/16:0); CDP-DG(18:1(9Z)/16:0); CL(16:0/16:0/18:1(9Z)/16:0); Carbon dioxide; Coenzyme A; Cytidine monophosphate; Cytidine triphosphate; Dihydroxyacetone phosphate; Ethanolamine; Glycerol; Glycerol 3-phosphate; Hydrogen Ion; L-Serine; LPA(16:0/0:0); NADP; NADPH; PA(16:0/16:0); PE(16:0/16:0); PG(16:0/16:0); PG(18:1(9Z)/16:0); PGP(18:1(9Z)/16:0); PS(16:0/16:0); Palmityl-CoA; Phosphate; Pyrophosphate; Water; a holo-[acyl-carrier protein]

Pathway: Phospholipid Biosynthesis CL(16:0/16:0/18:1(9Z)/16:0) (SMP0121607, PW122915)